Carbon fixation in photosynthetic organisms in Archaeoglobus profundus (strain DSM 5631 / JCM 9629 / NBRC 100127 / Av18)
Subsystem of Path2Models BMID000000141440, a genome-scale metabolic model of Archaeoglobus profundus (strain DSM 5631 / JCM 9629 / NBRC 100127 / Av18). It holds 17 reactions and 23 genes.
The model assigns no subsystems; reactions are grouped by the KEGG pathway of their KEGG reaction, so a group may be only a fragment of its pathway. Arrows are two-way because the pipeline did not curate directions.

1. D-fructose-1,6-bisphosphate D-glyceraldehyde-3-phosphate-lyase (glycerone-phosphate-forming) (MNXR2184_i), EC 4.1.2.13
   D-fructofuranose 1,6-bisphosphate(4-) <=> D-glyceraldehyde 3-phosphate + glycerone phosphate  (intracellular)
   Genes: ARCPR_RS04070 or ARCPR_RS04845 or fbp or MetaCyc_GJI1_835_MONOMER or MetaCyc_GJI1_1000_MONOMER

2. D-glyceraldehyde-3-phosphate aldose-ketose-isomerase (MNXR5115_i), EC 5.3.1.1
   glycerone phosphate <=> D-glyceraldehyde 3-phosphate  (intracellular)
   Genes: tpiA or MetaCyc_GJI1_275_MONOMER

3. D-glyceraldehyde-3-phosphate:NAD+ oxidoreductase (phosphorylating) (MNXR2549_i), EC 1.2.1.12, 1.2.1.13, 1.2.1.59
   H(+) + NADH(2-) + 3-phosphonato-D-glyceroyl phosphate(4-) <=> D-glyceraldehyde 3-phosphate + NAD(+) + phosphate  (intracellular)
   Genes: ARCPR_RS03650

4. D-glyceraldehyde-3-phosphate:NADP+ oxidoreductase (phosphorylating) (MNXR2550_i), EC 1.2.1.13, 1.2.1.59
   H(+) + 3-phosphonato-D-glyceroyl phosphate(4-) + NADPH <=> NADP(+) + D-glyceraldehyde 3-phosphate + phosphate  (intracellular)
   Genes: ARCPR_RS03650 or MetaCyc_GJI1_749_MONOMER

5. (S)-malate:NADP+ oxidoreductase (MNXR3468_i), EC 1.1.1.299, 1.1.1.82
   H(+) + oxaloacetate + NADPH <=> NADP(+) + (S)-malate  (intracellular)
   Genes: ARCPR_RS03105 or MetaCyc_GJI1_638_MONOMER

6. (S)-malate:NAD+ oxidoreductase (MNXR3464_i), EC 1.1.1.299, 1.1.1.37, 1.1.1.38
   H(+) + NADH(2-) + oxaloacetate <=> NAD(+) + (S)-malate  (intracellular)
   Genes: ARCPR_RS03105

7. (S)-malate:NAD+ oxidoreductase (decarboxylating) (MNXR3470_i), EC 1.1.1.38, 1.1.1.39, 1.1.1.40, 4.1.1.3
   NAD(+) + (S)-malate <=> NADH(2-) + CO(2) + pyruvate  (intracellular)
   Genes: ARCPR_RS09220 or MetaCyc_GJI1_638_MONOMER or MetaCyc_GJI1_1903_MONOMER

8. 3-phospho-D-glycerate carboxy-lyase (dimerizing; D-ribulose-1,5-bisphosphate-forming) (MNXR4589_i), EC 4.1.1.39
   2 H(+) + 2 3-phospho-D-glycerate <=> D-ribulose 1,5-bisphosphate(4-) + CO(2) + H2O  (intracellular)
   Genes: rbcL or MetaCyc_GJI1_1685_MONOMER

9. (S)-Malate:NADP+ oxidoreductase(oxaloacetate-decarboxylating) (MNXR3471_i), EC 1.1.1.38, 1.1.1.39, 1.1.1.40, 4.1.1.3
   CO(2) + pyruvate + NADPH <=> NADP(+) + (S)-malate  (intracellular)
   Genes: MetaCyc_GJI1_638_MONOMER

10. ATP:oxaloacetate carboxy-lyase (transphosphorylating;phosphoenolpyruvate-forming) (MNXR4383_i), EC 4.1.1.49
   CO(2) + ADP + phosphoenolpyruvate <=> ATP + oxaloacetate  (intracellular)

11. L-Aspartate:2-oxoglutarate aminotransferase (MNXR32641_i), EC 2.6.1.1
   oxaloacetate + L-glutamate <=> 2-oxoglutarate + L-aspartate(1-)  (intracellular)
   Genes: ARCPR_RS02650 or ARCPR_RS07190

12. L-Alanine:2-oxoglutarate aminotransferase (MNXR32635_i), EC 2.6.1.2
   pyruvate + L-glutamate <=> 2-oxoglutarate + L-alanine zwitterion  (intracellular)
   Genes: ARCPR_RS02650 or ARCPR_RS07190

13. ATP:D-ribulose-5-phosphate 1-phosphotransferase (MNXR8268_i), EC 2.7.1.19
   H(+) + D-ribulose 1,5-bisphosphate(4-) + ADP <=> D-ribulose 5-phosphate(2-) + ATP  (intracellular)
   Genes: ARCPR_RS07730 or MetaCyc_GJI1_1595_MONOMER

14. D-ribose-5-phosphate aldose-ketose-isomerase (MNXR55894_i), EC 5.3.1.20, 5.3.1.6
   D-ribulose 5-phosphate(2-) <=> D-ribose 5-phosphate  (intracellular)
   Genes: rpiA or MetaCyc_GJI1_892_MONOMER

15. Sedoheptulose 1,7-bisphosphate D-glyceraldehyde-3-phosphate-lyase (MNXR2186_i), EC 4.1.2.-, 4.1.2.13
   D-erythrose 4-phosphate(2-) + glycerone phosphate <=> sedoheptulose 1,7-bisphosphate(4-)  (intracellular)
   Genes: ARCPR_RS04070 or ARCPR_RS04845 or fbp

16. D-Fructose-1,6-bisphosphate 1-phosphohydrolase (MNXR39683_i), EC 3.1.3.11
   H2O + D-fructofuranose 1,6-bisphosphate(4-) <=> beta-D-fructofuranose 6-phosphate(2-) + phosphate  (intracellular)
   Genes: fbp

17. ATP:3-phospho-D-glycerate 1-phosphotransferase (MNXR4189_i), EC 2.7.2.3
   3-phosphonato-D-glyceroyl phosphate(4-) + ADP <=> 3-phospho-D-glycerate + ATP  (intracellular)
   Genes: ARCPR_RS01755 or MetaCyc_GJI1_362_MONOMER

Genes: ARCPR_RS04070, ARCPR_RS04845, fbp, MetaCyc_GJI1_835_MONOMER, MetaCyc_GJI1_1000_MONOMER, tpiA, MetaCyc_GJI1_275_MONOMER, ARCPR_RS01755, MetaCyc_GJI1_362_MONOMER, ARCPR_RS03650, MetaCyc_GJI1_749_MONOMER, ARCPR_RS03105, rpiA, MetaCyc_GJI1_892_MONOMER, ARCPR_RS02650, ARCPR_RS07190, ARCPR_RS09220, MetaCyc_GJI1_638_MONOMER, MetaCyc_GJI1_1903_MONOMER, rbcL, MetaCyc_GJI1_1685_MONOMER, ARCPR_RS07730, MetaCyc_GJI1_1595_MONOMER